One subsystem of AGORA2 Escherichia coli P0301867 1, a genome-scale metabolic model of Escherichia coli P0301867 1, version 2.01: 23 reactions and 32 genes.

reaction | equation | compartment | EC | gene rule | PMID
aconitase (half-reaction A, Citrate hydro-lyase) | Citrate <-> cis-Aconitate + H2O | cytosol | 4.2.1.3 | ECP03018671_RS01855 or (ECP03018671_RS08765 and ECP03018671_RS08765) | -
aconitase (half-reaction B, Isocitrate hydro-lyase) | cis-Aconitate + H2O <-> Isocitrate | cytosol | 4.2.1.3 | ECP03018671_RS01855 or (ECP03018671_RS08765 and ECP03018671_RS08765) | -
isocitrate dehydrogenase NAD irreversible | Isocitrate + NAD+ -> 2-Oxoglutarate + CO2 + NADH | cytosol | - | - | -
2-oxoglutarate dehydrogenase | 2-Oxoglutarate + H+ + Thiamine diphosphate -> 3-Carboxy-1-hydroxypropyl-ThPP + CO2 | cytosol | 1.2.4.2 | 1116066.3.1080_11.peg or 1116066.3.1081_12.peg or 1116066.3.366_13.peg | -
3-Carboxy-1-hydroxypropyl-ThPP:lipoamide | 3-Carboxy-1-hydroxypropyl-ThPP + lipoamide <-> S-Succinyldihydrolipoamide + Thiamine diphosphate | cytosol | 1.2.4.2 | 1116066.3.1080_11.peg or 1116066.3.1081_12.peg or 1116066.3.366_13.peg | -
Isocitrate Dehydrogenase (NADP) | Isocitrate + NADP+ -> 2-Oxoglutarate + CO2 + NADPH | cytosol | 1.1.1.42 | 1116066.3.1526_7.peg or 1116066.3.1555_7.peg | -
Isocitrate lyase | Isocitrate -> glyoxylate + Succinate | cytosol | 4.1.3.1 | 1116066.3.4942_41.peg | -
succinate dehydrogenase | FAD + Succinate -> FADH2 + Fumarate | cytosol | - | - | -
fumarate reductase | Fumarate + Menaquinol 8 -> Menaquinone 8 + Succinate | cytosol | 1.3.99.1 | 1116066.3.5182_26.peg or 1116066.3.5183_24.peg | -
succinate dehydrogenase (irreversible) (menaquinone8) | Menaquinone 8 + Succinate -> Fumarate + Menaquinol 8 | cytosol | - | 1116066.3.1075_29.peg or 1116066.3.1076_33.peg | -
fumarate reductase | 2-Demethylmenaquinol 8 + Fumarate -> 2-Demethylmenaquinone 8 + Succinate | cytosol | 1.3.99.1 | 1116066.3.5182_26.peg or 1116066.3.5183_24.peg | -
succinate dehydrogenase (irreversible) | Ubiquinone-8 + Succinate -> Fumarate + Ubiquinol-8 | cytosol | 1.3.5.2 | 1116066.3.1075_29.peg or 1116066.3.1076_33.peg | -
fumarate reductase | Fumarate + Ubiquinol-8 -> Ubiquinone-8 + Succinate | cytosol | 1.3.99.1 | - | -
succinyl-CoA synthetase (ADP-forming) | ATP + CoA + Succinate <-> ADP + phosphate + Succinyl-CoA | cytosol | 6.2.1.5 | 1116066.3.1082_21.peg or 1116066.3.1083_20.peg | -
succinyl-CoA:enzyme N6-(dihydrolipoyl)lysine S-succinyltransferase, irreversible | dihydrolipoamide + Succinyl-CoA -> S-Succinyldihydrolipoamide + CoA | cytosol | - | 1116066.3.1080_11.peg or 1116066.3.1081_12.peg or 1116066.3.366_13.peg | -
Fumarase | Fumarate + H2O <-> L-malate | cytosol | 4.2.1.2 | 1116066.3.2077_36.peg or 1116066.3.2078_34.peg or 1116066.3.5060_34.peg or 1116066.3.5168_36.peg | -
(S)-Malate:FAD oxidoreductase, irreversible | FAD + L-malate -> FADH2 + Oxaloacetate | cytosol | - | ECP03018671_RS13785 | -
Malate Dehydrogenase | L-malate + NAD+ <-> H+ + NADH + Oxaloacetate | cytosol | 1.1.1.299, 1.1.1.37 | 1116066.3.3997_38.peg | -
Oxaloacetate synthase, reversible | Citrate + CoA + H+ <-> Acetyl-CoA + H2O + Oxaloacetate | cytosol | 2.3.3.1, 2.3.3.3, 4.1.3.7 | 1116066.3.1073.peg | -
phosphoenolpyruvate carboxykinase | ATP + Oxaloacetate -> ADP + CO2 + Phosphoenolpyruvate | cytosol | 4.1.1.49 | - | -
malic enzyme (NAD) | L-malate + NAD+ -> CO2 + NADH + Pyruvate | cytosol | 1.1.1.38 | ECP03018671_RS09635 | -
Citrate Lyase | Citrate -> Acetate + Oxaloacetate | cytosol | 4.1.3.6 | ECP03018671_RS04820 or ECP03018671_RS04815 or ECP03018671_RS04825 | -
succinate dehyrdogenase | FADH2 + Ubiquinone-8 <-> FAD + Ubiquinol-8 | cytosol | 1.3.99.1 | ((ECP03018671_RS05350 or ECP03018671_RS25825) and (ECP03018671_RS05345 or ECP03018671_RS25830 or ECP03018671_RS26090)) or ECP03018671_RS05335 or ECP03018671_RS05340 | -

Genes: 1116066.3.1080_11.peg, 1116066.3.1081_12.peg, 1116066.3.366_13.peg, ECP03018671_RS01855, ECP03018671_RS08765, ECP03018671_RS04820, ECP03018671_RS04815, ECP03018671_RS04825, 1116066.3.5182_26.peg, 1116066.3.5183_24.peg, 1116066.3.2077_36.peg, 1116066.3.2078_34.peg, 1116066.3.5060_34.peg, 1116066.3.5168_36.peg, 1116066.3.1526_7.peg, 1116066.3.1555_7.peg, 1116066.3.4942_41.peg, ECP03018671_RS13785, 1116066.3.3997_38.peg, ECP03018671_RS09635, 1116066.3.1073.peg, ECP03018671_RS05350, ECP03018671_RS25825, ECP03018671_RS05345, ECP03018671_RS25830, ECP03018671_RS26090, ECP03018671_RS05335, ECP03018671_RS05340, 1116066.3.1075_29.peg, 1116066.3.1076_33.peg, 1116066.3.1082_21.peg, 1116066.3.1083_20.peg

Subsystem: Citric acid cycle